Cardiolipin Biosynthesis CL(22:6(4Z,7Z,10Z,13Z,16Z,19Z)/22:5(4Z,7Z,10Z,13Z,16Z)/22:6(4Z,7Z,10Z,13Z,16Z,19Z)/22:6(4Z,7Z,10Z,13Z,16Z,19Z)) (SMP0080425, PW081441)

Organism: Bos taurus
Category: Metabolite Pathway / Metabolic
Propagated by homology from SMP0030229

Description
Cardiolipin (CL) is an important component of the inner mitochondrial membrane where it constitutes about 20% of the total lipid composition. It is essential for the optimal function of numerous enzymes that are involved in mitochondrial energy metabolism. (Wikipedia) Cardiolipin biosynthesis occurs mainly in the mitochondria, but there also exists an alternative synthesis route for CDP-diacylglycerol that takes place in the endoplasmic reticulum. This second route may supplement this pathway. All membrane-localized enzymes are coloured dark green in the image. First, dihydroxyacetone phosphate (or glycerone phosphate) from glycolysis is used by the cytosolic enzyme glycerol-3-phosphate dehydrogenase [NAD(+)] to synthesize sn-glycerol 3-phosphate. Second, the mitochondrial outer membrane enzyme glycerol-3-phosphate acyltransferase esterifies an acyl-group to the sn-1 position of sn-glycerol 3-phosphate to form 1-acyl-sn-glycerol 3-phosphate (lysophosphatidic acid or LPA). Third, the enzyme 1-acyl-sn-glycerol-3-phosphate acyltransferase converts LPA into phosphatidic acid (PA or 1,2-diacyl-sn-glycerol 3-phosphate) by esterifying an acyl-group to the sn-2 position of the glycerol backbone. PA is then transferred to the inner mitochondrial membrane to continue cardiolipin synthesis. Fourth, magnesium-dependent phosphatidate cytidylyltransferase catalyzes the conversion of PA into CDP-diacylglycerol. Fifth, CDP-diacylglycerol--glycerol-3-phosphate 3-phosphatidyltransferase synthesizes phosphatidylglycerophosphate (PGP). Sixth, phosphatidylglycerophosphatase and protein-tyrosine phosphatase dephosphorylates PGP to form phosphatidylglycerol (PG). Last, cardiolipin synthase catalyzes the synthesis of cardiolipin by transferring a phosphatidyl group from a second CDP-diacylglycerol to PG. It requires a divalent metal cation cofactor.

Reactions
1. NADH + Dihydroxyacetone phosphate + Hydrogen Ion => NAD + Glycerol 3-phosphate; catalyst: Glycerol-3-phosphate dehydrogenase [NAD(+)], cytoplasmic (GPD1)
2. Docosahexaenoyl-CoA + Glycerol 3-phosphate => Coenzyme A + LPA(22:6(4Z,7Z,10Z,13Z,16Z,19Z)/0:0); catalyst: Dihydroxyacetone phosphate acyltransferase (GNPAT)
3. Osbondoyl-CoA + LPA(22:6(4Z,7Z,10Z,13Z,16Z,19Z)/0:0) => Coenzyme A + PA(22:6(4Z,7Z,10Z,13Z,16Z,19Z)/22:5(4Z,7Z,10Z,13Z,16Z)); catalyst: 1-acyl-sn-glycerol-3-phosphate acyltransferase delta (AGPAT4)
4. Transport: PA(22:6(4Z,7Z,10Z,13Z,16Z,19Z)/22:5(4Z,7Z,10Z,13Z,16Z)) [Mitochondrial Outer Membrane] => PA(22:6(4Z,7Z,10Z,13Z,16Z,19Z)/22:5(4Z,7Z,10Z,13Z,16Z)) [Mitochondrial Inner Membrane]
5. Cytidine triphosphate + PA(22:6(4Z,7Z,10Z,13Z,16Z,19Z)/22:5(4Z,7Z,10Z,13Z,16Z)) => Pyrophosphate + CDP-DG(22:6(4Z,7Z,10Z,13Z,16Z,19Z)/22:5(4Z,7Z,10Z,13Z,16Z)); catalyst: Phosphatidate cytidylyltransferase 2 (CDS2); EC 2.7.7.41
6. CDP-DG(22:6(4Z,7Z,10Z,13Z,16Z,19Z)/22:5(4Z,7Z,10Z,13Z,16Z)) + Glycerol 3-phosphate => Cytidine monophosphate + PGP(22:6(4Z,7Z,10Z,13Z,16Z,19Z)/22:5(4Z,7Z,10Z,13Z,16Z)); catalyst: CDP-diacylglycerol--glycerol-3-phosphate 3-phosphatidyltransferase, mitochondrial (PGS1); EC 2.7.8.5
7. PGP(22:6(4Z,7Z,10Z,13Z,16Z,19Z)/22:5(4Z,7Z,10Z,13Z,16Z)) + Water => PG(22:6(4Z,7Z,10Z,13Z,16Z,19Z)/22:5(4Z,7Z,10Z,13Z,16Z)) + Phosphate; catalyst: Protein tyrosine phosphatase, mitochondrial 1 (PTPMT1)
8. PG(22:6(4Z,7Z,10Z,13Z,16Z,19Z)/22:5(4Z,7Z,10Z,13Z,16Z)) + CDP-DG(22:6(4Z,7Z,10Z,13Z,16Z,19Z)/22:6(4Z,7Z,10Z,13Z,16Z,19Z)) => Cytidine monophosphate + CL(22:6(4Z,7Z,10Z,13Z,16Z,19Z)/22:5(4Z,7Z,10Z,13Z,16Z)/22:6(4Z,7Z,10Z,13Z,16Z,19Z)/22:6(4Z,7Z,10Z,13Z,16Z,19Z)); catalyst: CRLS1 protein (CRLS1)

Linked pathways
Glycolysis via Dihydroxyacetone phosphate

Proteins
Glycerol-3-phosphate dehydrogenase [NAD(+)], cytoplasmic (GPD1, Q5EA88); Phosphatidate cytidylyltransferase 2 (CDS2, A0JNC1); Dihydroxyacetone phosphate acyltransferase (GNPAT, A4IF87); CDP-diacylglycerol--glycerol-3-phosphate 3-phosphatidyltransferase, mitochondrial (PGS1, Q2KJ28); CRLS1 protein (CRLS1, A5PJS7); Protein tyrosine phosphatase, mitochondrial 1 (PTPMT1, Q2NKZ7); 1-acyl-sn-glycerol-3-phosphate acyltransferase delta (AGPAT4, Q5E9R2)

Metabolites
CDP-DG(22:6(4Z,7Z,10Z,13Z,16Z,19Z)/22:5(4Z,7Z,10Z,13Z,16Z)); CDP-DG(22:6(4Z,7Z,10Z,13Z,16Z,19Z)/22:6(4Z,7Z,10Z,13Z,16Z,19Z)); CL(22:6(4Z,7Z,10Z,13Z,16Z,19Z)/22:5(4Z,7Z,10Z,13Z,16Z)/22:6(4Z,7Z,10Z,13Z,16Z,19Z)/22:6(4Z,7Z,10Z,13Z,16Z,19Z)); Coenzyme A; Cytidine monophosphate; Cytidine triphosphate; Dihydroxyacetone phosphate; Docosahexaenoyl-CoA; Glycerol 3-phosphate; Hydrogen Ion; LPA(22:6(4Z,7Z,10Z,13Z,16Z,19Z)/0:0); NAD; NADH; Osbondoyl-CoA; PA(22:6(4Z,7Z,10Z,13Z,16Z,19Z)/22:5(4Z,7Z,10Z,13Z,16Z)); PG(22:6(4Z,7Z,10Z,13Z,16Z,19Z)/22:5(4Z,7Z,10Z,13Z,16Z)); PGP(22:6(4Z,7Z,10Z,13Z,16Z,19Z)/22:5(4Z,7Z,10Z,13Z,16Z)); Phosphate; Pyrophosphate; Water

References
PMID 22409430, PMID 16305752, PMID 19393038